# Inositol phosphate metabolism - Streptococcus pyogenes MGAS8232 (serotype M18)
KEGG pathway spm00562
Organism: Streptococcus pyogenes MGAS8232 (serotype M18) (Prokaryotes > Bacteria > Bacilli > Streptococcus)
The steps and any description are KEGG's general ones. This genome's genes are matched to them by orthology.
Class: Metabolism > Carbohydrate metabolism

Reactions
  1D-myo-Inositol 3-phosphate => myo-Inositol. 1D-myo-Inositol 3-phosphate + H2O <=> myo-Inositol + Orthophosphate (R01187, EC 3.1.3.25). Catalysed by myo-inositol-1(or 4)-monophosphatase: spyM18_1196.
  Inositol 1-phosphate => myo-Inositol. Inositol 1-phosphate + H2O <=> myo-Inositol + Orthophosphate (R01185, EC 3.1.3.25). Catalysed by myo-inositol-1(or 4)-monophosphatase: spyM18_1196.
  Glycerone phosphate => D-Glyceraldehyde 3-phosphate. D-Glyceraldehyde 3-phosphate <=> Glycerone phosphate (R01015, EC 5.3.1.1). Catalysed by triosephosphate isomerase (TIM): tpiA (spyM18_0680).
  myo-Inositol 4-phosphate => myo-Inositol. myo-Inositol 4-phosphate + H2O <=> myo-Inositol + Orthophosphate (R01186, EC 3.1.3.25). Catalysed by myo-inositol-1(or 4)-monophosphatase: spyM18_1196.
  scyllo-Inositol <=> 2,4,6/3,5-Pentahydroxycyclohexanone. scyllo-Inositol + NADP+ <=> 2,4,6/3,5-Pentahydroxycyclohexanone + NADPH + H+ (R09954, EC 1.1.1.-). Catalysed by scyllo-inositol 2-dehydrogenase (NADP+): spyM18_0484.
